Pathway: Protein export - Mycoplasma capricolum subsp. capripneumoniae 9231-Abomsa
KEGG pathway mcac03060
Organism: Mycoplasma capricolum subsp. capripneumoniae 9231-Abomsa (Prokaryotes > Bacteria > Mycoplasmatota > Mycoplasma)
Projected from a reference pathway through KEGG orthologs, so not all of it need apply to this organism.
Class: Genetic Information Processing > Folding, sorting and degradation

[Genes]
  secY (MCCP01_0773): Protein translocase subunit SecY [K03076]
  secG (MCCP01_0121): Preprotein translocase, SecG subunit [K03075]
  MCCP01_0580: putative Membrane transporter [K12257]
  yidC (MCCP01_1000): OxaI/YidC membrane insertion protein [K03217]
  secA (MCCP01_0050): Protein translocase subunit SecA [K03070; EC 7.4.2.8]
  ffh (MCCP01_0634): signal recognition particle-like (SRP) GTPase [K03106; EC 3.6.5.4]
  MCCP01_misc_RNA_7: SRP_bact [K01983]
  ftsY (MCCP01_0565): Signal recognition particle receptor FtsY [K03110]
  lspA (MCCP01_0478): Lipoprotein signal peptidase [K03101; EC 3.4.23.36]
